One subsystem of AGORA2 Clostridium difficile NAP07, a genome-scale metabolic model of Clostridium difficile NAP07, version 2.01: 27 reactions and 25 genes.

reaction | equation | compartment | EC | gene rule | PMID
Adenosyl cobinamide kinase | Adenosyl cobinamide + ATP → Adenosyl cobinamide phosphate + ADP + H+ | cytosol | 2.7.1.156 | 525258.3.peg.496 | -
Adenosyl cobinamide phosphate guanyltransferase | Adenosyl cobinamide phosphate + GTP + H+ → Adenosine-GDP-cobinamide + Diphosphate | cytosol | 2.7.1.156 | 525258.3.496_35.peg | -
Adenosylcobalamin 5-phosphate synthase | Adenosine-GDP-cobinamide + N1-(alpha-D-ribosyl)-5,6-dimethylbenzimidazole → Adenosylcobalamin + GMP + H+ | cytosol | 3.1.3.73 | 525258.3.495_37.peg | -
Adenosyl cobinamide kinase (GTP) | Adenosyl cobinamide + GTP → Adenosyl cobinamide phosphate + GDP + H+ | cytosol | 2.7.1.156 | 525258.3.peg.496 | -
precorrin-3B C17-methyltransferase | S-Adenosyl-L-methionine + cobalt-precorrin 3 → S-Adenosyl-L-homocysteine + cobalt-precorrin 4 | cytosol | 2.1.1.131 | 525258.3.482_9.peg or 525258.3.483_9.peg | -
precorrin-5 C1-methyltransferase | S-Adenosyl-L-methionine + cobalt-precorrin 5 + H2O → Acetaldehyde + S-Adenosyl-L-homocysteine + cobalt-precorrin 6 + H+ | cytosol | 2.1.1.- | 525258.3.peg.487 | -
precorrin-6A reductase | cobalt-precorrin 6 + H+ + NADPH → cobalt-dihydro-precorrin 6 + NADP+ | cytosol | 1.3.1.54 | 525258.3.481_15.peg | -
precorrin-6Y C5,15-methyltransferase (decarboxylating) | 2 S-Adenosyl-L-methionine + cobalt-dihydro-precorrin 6 → 2 S-Adenosyl-L-homocysteine + CO2 + cobalt-precorrin 8 + H+ | cytosol | 2.1.1.132 | 525258.3.486_21.peg | -
precorrin-8X methylmutase | cobalt-precorrin 8 ⇌ Cobyrinate | cytosol | 5.4.1.2 | 525258.3.488_24.peg | -
Cob(II)yrinate a,c-diamide synthase (glutamine-hydrolysing) | 2 ATP + Cobyrinate + 2 L-glutamine + H2O → 2 ADP + Cob(II)yrinate a,c diamide + 2 L-glutamate + H+ + Diphosphate | cytosol | 6.3.1.- | 525258.3.492_27.peg | -
cob(II)yrinic acid a,c-diamide reductase | 2 Cob(II)yrinate a,c diamide + NADH → 2 Cob(I)yrinate a,c diamide + H+ + NAD+ | cytosol | 1.16.8.1 | 525258.3.peg.492 | -
cob(I)yrinic acid a,c-diamide adenosyltransferase | ATP + Cob(I)yrinate a,c diamide + H+ → Adenosyl cobyrinate diamide + triphosphate(5-) | cytosol | 2.5.1.17 | 525258.3.2539_31.peg | -
adenosylcobyric acid synthase (glutamine-hydrolysing) | Adenosyl cobyrinate diamide + 4 ATP + 4 L-glutamine + 4 H2O → adenosyl-cobyric acid + 4 ADP + 4 L-glutamate + 4 H+ + 4 phosphate | cytosol | 6.3.5.10 | 525258.3.493.peg | -
adenosylcobinamide-phosphate synthase | adenosyl-cobyric acid + D-1-Aminopropan-2-ol O-phosphate + ATP → Adenosyl cobinamide phosphate + ADP + H+ + phosphate | cytosol | 6.3.1.10 | 525258.3.491_33.peg | -
Precorrin-5 C1-methyltransferase, step 2 | S-Adenosyl-L-methionine + Cobalt-precorrin-5b → S-Adenosyl-L-homocysteine + cobalt-precorrin 6 | cytosol | - | 525258.3.487_13.peg | -
L threonine kinase | ATP + L-threonine → ADP + H+ + L-Threonine O-3-phosphate | cytosol | 2.7.1.177 | 525258.3.peg.489 | -
threonine-phosphate decarboxylase | H+ + L-Threonine O-3-phosphate → D-1-Aminopropan-2-ol O-phosphate + CO2 | cytosol | 4.1.1.81 | 525258.3.1349.peg or 525258.3.490.peg | -
precorrin-3B C17-methyltransferase | S-Adenosyl-L-methionine + Precorrin 3B → S-Adenosyl-L-homocysteine + 3 H+ + Precorrin 4 | cytosol | 2.1.1.131 | 525258.3.482_9.peg or 525258.3.483_9.peg | -
precorrin-4 C11-methyltransferase | S-Adenosyl-L-methionine + Precorrin 4 → S-Adenosyl-L-homocysteine + H+ + Precorrin 5 | cytosol | 2.1.1.133 | 525258.3.484.peg | -
precorrin-6A reductase | H+ + NADPH + Precorrin 6A → NADP+ + Precorrin 6B | cytosol | 1.3.1.54 | 525258.3.481_15.peg | -
precorrin-6Y C5,15-methyltransferase (decarboxylating) | 2 S-Adenosyl-L-methionine + Precorrin 6B → 2 S-Adenosyl-L-homocysteine + CO2 + 2 H+ + Precorrin 8 | cytosol | 2.1.1.132 | 525258.3.485_17.peg | -
precorrin-8X methylmutase | H+ + Precorrin 8 → Hydrogenobyrinate | cytosol | 5.4.1.2 | 525258.3.488_24.peg | -
Hydrogenobyrinate  <=> Hydrogenobyrinate a,c diamide | 2 ATP + 2 L-glutamine + H2O + Hydrogenobyrinate → 2 ADP + 2 L-glutamate + H+ + Hydrogenobyrinate a,c diamide + Diphosphate | cytosol | 6.3.5.9, 6.3.5.11 | 525258.3.492_27.peg | -
alpha-ribazole 5-phosphate phosphatase | N1-(5-Phospho-alpha-D-ribosyl)-5,6-dimethylbenzimidazole + H2O → phosphate + N1-(alpha-D-ribosyl)-5,6-dimethylbenzimidazole | cytosol | 3.1.3.- | 525258.3.peg.494 | -
uroporphyrinogen methyltransferase | 2 S-Adenosyl-L-methionine + Uroporphyrinogen III → 2 S-Adenosyl-L-homocysteine + dihydrosirohydrochlorin + H+ | cytosol | 2.1.1.107 | 525258.3.peg.478 | -
sirohydrochlorin dehydrogenase (NAD) | dihydrosirohydrochlorin + NAD+ → H+ + NADH + sirohydrochlorin | cytosol | 1.3.1.76, 2.1.1.107 | 525258.3.476_1.peg or 525258.3.478_2.peg | -
sirohydrochlorin cobaltochelatase, irreversible | Co2+ + sirohydrochlorin → cobalt-precorrin 2 + H+ | cytosol | 4.99.1.3 | 525258.3.480_3.peg | -

Genes: 525258.3.496_35.peg, 525258.3.491_33.peg, 525258.3.493.peg, 525258.3.peg.496, 525258.3.495_37.peg, 525258.3.482_9.peg, 525258.3.483_9.peg, 525258.3.peg.487, 525258.3.487_13.peg, 525258.3.486_21.peg, 525258.3.481_15.peg, 525258.3.488_24.peg, 525258.3.2539_31.peg, 525258.3.peg.492, 525258.3.492_27.peg, 525258.3.peg.489, 525258.3.484.peg, 525258.3.485_17.peg, 525258.3.peg.494, 525258.3.480_3.peg, 525258.3.476_1.peg, 525258.3.478_2.peg, 525258.3.1349.peg, 525258.3.490.peg, 525258.3.peg.478

Subsystem: Vitamin B12 metabolism